guanine and guanosine salvage II in an organism or community that the file does not name
Subsystem of SRR22360839_bin.3 (ParkinsonLab/Chicken_microbiome), a genome-scale metabolic model of an organism or community that the file does not name. It holds 7 reactions and 1 gene.

reaction | equation | compartment | EC | gene rule | PMID
AMP:diphosphate phospho-D-ribosyltransferase | PRPP + Adenine → PPi + H+ + AMP | cytosol | 2.4.2.8 | k141_5985_1378_848 | -
IMP:diphosphate phospho-D-ribosyltransferase | PRPP + HYXN → PPi + H+ + IMP | cytosol | 2.4.2.8 | k141_5985_1378_848 | -
GMP:diphosphate 5-phospho-alpha-D-ribosyltransferase | PRPP + Guanine → PPi + H+ + GMP | cytosol | 2.4.2.8 | k141_5985_1378_848 | -
XMP:pyrophosphate phosphoribosyltransferase | PRPP + XAN → PPi + H+ + XMP | cytosol | 2.4.2.8 | k141_5985_1378_848 | -
6-thioinosine 5'-monophosphate:diphosphate phospho-D-ribosyltransferase | PRPP + Mercaptopurine ⇌ PPi + 6-Thioinosine 5'-monophosphate | cytosol | 2.4.2.8 | k141_5985_1378_848 | -
6-methylthiopurine 5'-monophosphate ribonucleotide:diphosphate phospho-D-ribosyltransferase | PRPP + 6-Methylmercaptopurine → PPi + 6-Methylthioinosine-5'-monophosphate | cytosol | 2.4.2.8 | k141_5985_1378_848 | -
6-thioguanosine monophosphate:diphosphate phospho-D-ribosyltransferase | PRPP + Thioguanine ⇌ PPi + 6-Thioguanosine monophosphate | cytosol | 2.4.2.8 | k141_5985_1378_848 | -